Organism: Bos taurus
Category: Metabolite Pathway / Metabolic
Propagated by homology from SMP0032555

Description:
A triglyceride (TG, triacylglycerol, TAG, or triacylglyceride) is an ester derived from glycerol and three fatty acids. Triglycerides are the main constituents of body fat in humans and other animals, as well as vegetable fat. They are also present in the blood to enable the bidirectional transference of adipose fat and blood glucose from the liver, and are a major component of human skin oils. (Wikipedia) De novo biosynthesis of triglycerides is also known as the phosphatidic acid pathway, and it is mainly associated with the liver and adipose tissue. All membrane-localized enzymes are coloured dark green in the image. First, dihydroxyacetone phosphate (or glycerone phosphate) from glycolysis is used by the cytosolic enzyme glycerol-3-phosphate dehydrogenase [NAD(+)] to synthesize sn-glycerol 3-phosphate. Second, the mitochondrial outer membrane enzyme glycerol-3-phosphate acyltransferase esterifies an acyl-group to the sn-1 position of sn-glycerol 3-phosphate to form 1-acyl-sn-glycerol 3-phosphate (lysophosphatidic acid or LPA). The next three steps are localized to the endoplasmic reticulum membrane. The enzyme 1-acyl-sn-glycerol-3-phosphate acyltransferase converts LPA into phosphatidic acid (1,2-diacyl-sn-glycerol 3-phosphate) by esterifying an acyl-group to the sn-2 position of the glycerol backbone. Next, magnesium-dependent phosphatidate phosphatase catalyzes the conversion of phosphatidic acid into diacylglycerol. Last, the enzyme diacylglycerol O-acyltransferase synthesizes triacylglycerol from diacylglycerol and a fatty acyl-CoA.

Reactions among these elements:
1. Dihydroxyacetone phosphate + NADH => Glycerol 3-phosphate + NAD; catalyst: Glycerol-3-phosphate dehydrogenase [NAD(+)], cytoplasmic (GPD1)
2. Myristoleoyl-CoA + Glycerol 3-phosphate => Coenzyme A + LysoPA(14:1(9Z)/0:0); catalyst: Glycerol-3-phosphate acyltransferase (GNPAT)
3. LysoPA(14:1(9Z)/0:0) + Eicosadienoyl-CoA => Coenzyme A + PA(14:1(9Z)/20:2(11Z,14Z)); catalyst: 1-Acyl-sn-glycerol-3-phosphate acyltransferase (AGPAT1)
4. PA(14:1(9Z)/20:2(11Z,14Z)) + Water => DG(14:1(9Z)/20:2(11Z,14Z)/0:0) + Phosphate; catalyst: Phosphatidate phosphatase
5. DG(14:1(9Z)/20:2(11Z,14Z)/0:0) + Linoleoyl-CoA => TG(14:1(9Z)/20:2(11Z,14Z)/18:2(9Z,12Z)) + Coenzyme A; catalyst: Diacylglycerol O-acyltransferase

Proteins:
Glycerol-3-phosphate dehydrogenase [NAD(+)], cytoplasmic (GPD1, Q5EA88)

Metabolites:
Coenzyme A; DG(14:1(9Z)/20:2(11Z,14Z)/0:0); Dihydroxyacetone phosphate; Eicosadienoyl-CoA; Glycerol 3-phosphate; Hydrogen Ion; Linoleoyl-CoA; LysoPA(14:1(9Z)/0:0); Myristoleoyl-CoA; NAD; NADH; PA(14:1(9Z)/20:2(11Z,14Z)); Phosphate; TG(14:1(9Z)/20:2(11Z,14Z)/18:2(9Z,12Z)); Water

References:
PMID 16305752, PMID 16276094, PMID 11860120, PMID 19393038, PMID 11827942, PMID 12077321

Pathway: De Novo Triacylglycerol Biosynthesis TG(14:1(9Z)/20:2(11Z,14Z)/18:2(9Z,12Z)) (SMP0159150)